One subsystem of Prochlorococcus MED4 (NWBRaVE/p-hm2-amgs-in-med4), a genome-scale metabolic model of Prochlorococcus marinus subsp. pastoris str. CCMP1986: 14 reactions and 14 genes.

1. Amino Sugar synthesis
   0.86165 UDP-glucuronate + 0.93753 CDP-3_6-dideoxy-D-mannose → Amino sugars pool  (cytoplasm)

2. Artificial Protein Synthesis
   L-Alanyl-tRNA + L-Lysyl-tRNA + L-Leucyl-tRNA + L-Arginyl-tRNA(Arg) + Glycyl-tRNA(Gly) + L-Methionyl-tRNA + L-Seryl-tRNA(Ser) + L-Valyl-tRNA(Val) + L-Prolyl-tRNA(Pro) + L-Tyrosyl-tRNA(Tyr) + L-Aspartyl-tRNA(Asp) + L-Glutamyl-tRNA(Glu) + L-Histidyl-tRNA(His) + L-Threonyl-tRNA(Thr) + L-Cysteinyl-tRNA(Cys) + L-Isoleucyl-tRNA(Ile) + N-Formylmethionyl-tRNA + L-Asparaginyl-tRNA(Asn) + L-Phenylalanyl-tRNA(Phe) + L-Tryptophanyl-tRNA(Trp) + Selenomethionyl-tRNA(Met) + L-Glutamyl-tRNA(Gln) + L-Aspartyl-tRNA(Asn) + L-Seryl-tRNA(Sec) → Artificial Protein biomass precursor + 24 tRNA  (cytoplasm)

3. Cell wall formation
   0.35589 di-trans_poly-cis-Undecaprenyl diphosphate + 0.24892 Lipid A disaccharide + 0.33233 Peptidoglycan → Cell wall Biomass precursor  (cytoplasm)

4. Biomass formation
   0.0234984 Amino Acid Pool biomass precursor + 104 H2O + 104 ATP + 0.0559911 Cell wall Biomass precursor + 0.0131267 DNA biomass precursor + 0.00111921 Free nucleic acids + 0.128431 lipid biomass precursor + 0.0425403 pigments biomass precursor + 0.649245 Protein biomass precursor + 0.0525068 RNA biomass precursor + 0.0324116 BioPool + 0.0268409 Trace metals and minerals → Biomass + 104 ADP + 104 Orthophosphate  (cytoplasm)

5. DNA formation
   22.44 H2O + 22.44 ATP + 1.42514 dATP + 0.64218 dGTP + 0.64218 dCTP + 1.42514 dTTP → 22.44 ADP + 22.44 Orthophosphate + 2 DNA biomass precursor + 2.06732 Diphosphate  (cytoplasm)
   Genes: COBRAProtein1 and COBRAProtein39 and COBRAProtein246 and COBRAProtein342 and COBRAProtein391 and COBRAProtein537 and COBRAProtein541 and COBRAProtein128 and COBRAProtein274 and COBRAProtein341 and COBRAProtein505 and COBRAProtein528 and COBRAProtein547

6. Free Amino Acids Composition
   2.0415 L-Glutamate + 0.25719 Glycine + 1.0449 L-Alanine + 0.17682 L-Lysine + 0.46616 L-Aspartate + 0.20897 L-Arginine + 1.3342 L-Glutamine + 0.37775 L-Serine + 0.04019 L-Methionine + 0.01607 L-Tryptophan + 0.04019 L-Phenylalanine + 0.04822 L-Tyrosine + 0.1286 L-Leucine + 0.22504 L-Histidine + 0.41392 L-Proline + 0.27327 L-Asparagine + 0.1286 L-Valine + 0.24916 L-Threonine + 0.10448 L-Isoleucine + 0.04019 L-Cystine → Amino Acid Pool biomass precursor  (cytoplasm)

7. Free fatty acids synthesis
   Hexadecanoic acid + Octadecanoic_acid + Tetradecanoic acid → Free fatty acids  (cytoplasm)

8. Free nucleic acids Composition
   0.5576 Uracil + 0.46253 Adenine + 0.23387 Adenosine + 0.25802 Thymidine + 0.41356 Guanine + 0.23301 Inosine + 0.25594 Uridine + 0.23387 Deoxyguanosine + 0.56255 Cytosine + 0.22066 Guanosine + 0.25697 Cytidine + 0.27388 Deoxyuridine + 0.24876 Deoxyadenosine + 0.27507 Deoxycytidine + 0.2199 Xanthosine + 0.46596 Deoxyribose → Free nucleic acids  (cytoplasm)

9. Lipid formation
   0.066667 Phosphatidylglycerol + 0.71373 1_2_Diacyl_3_beta_D_galactosyl_sn_glycerol_MGDG + 0.21259 Digalactosyl-diacylglycerol (DGDG) + 1.9398 Sulfoquinovosyldiacylglycerol (SQDG) → lipid biomass precursor  (cytoplasm)

10. Trace metal and mineral compostion
   0.0068503 Zn2+ + 0.0032539 Copper + 0.99717 Ca2+ + 0.00025689 Molybdenum + 0.001627 Cobalt ion + 3.5455 K+ + 4.8045 Magnesium cation + 8.8637 Cl- + 16.6195 Na+ + 0.0017982 Cadmium + 0.042814 Strontium cation + 0.064223 Fe2+ → Trace metals and minerals  (cytoplasm)

11. Pigment formation
   0.0001 beta-Carotene + 0.051802 (Divinyl)Chlorophyll b + 0.0001 all-trans-zeta-Carotene + 0.02618 Lycopene + 0.14328 alpha-Carotene + 0.0001 gamma-Carotene + 0.0001 (3Z)-Phycocyanobilin + 0.0001 (3Z)-Phycoerythrobilin + 0.4883 Zeaxanthin + 0.0001 delta-Carotene + 0.65195 Divinylchlorophyll a + 0.0001 epsilon-Carotene + 0.0001 7,8-Dihydro-beta-carotene → pigments biomass precursor  (cytoplasm)

12. Soluble Pool composition
   0.37222 NAD+ + 0.0093056 NADH + 0.069792 NADPH + 0.023264 NADP+ + 0.034896 CoA + 0.046528 FAD + 0.046528 S-Adenosyl-L-methionine + 0.046528 Heme + 0.046528 Glutathione + 0.046528 Thiamin diphosphate + 0.0065139 Malonyl-CoA + 0.046528 Tetrahydrofolate + 0.14368 Biotin + 0.046528 5_10-Methylenetetrahydrofolate + 0.046528 Cobamide coenzyme + 0.046528 10-Formyltetrahydrofolate + 0.046528 Chorismate + 0.046528 Riboflavin + 1.4051 Spermidine + 0.046528 5-Methyltetrahydrofolate + 0.011532 di-trans_poly-cis-Undecaprenyl diphosphate + 0.05816 Acetyl_CoA → BioPool  (cytoplasm)

13. Protein Amino Acids Composition
   34.99 ATP + 0.67517 L-Glutamate + 0.57844 Glycine + 0.54397 L-Alanine + 0.57844 L-Lysine + 0.39361 L-Aspartate + 0.51716 L-Arginine + 0.22506 L-Glutamine + 0.39456 L-Serine + 0.41373 L-Methionine + 0.053629 L-Tryptophan + 0.25666 L-Phenylalanine + 0.18005 L-Tyrosine + 0.6474 L-Leucine + 0.19153 L-Histidine + 0.39456 L-Proline + 0.13121 L-Asparagine + 0.53631 L-Valine + 0.40989 L-Threonine + 0.32178 L-Isoleucine + 0.13791 L-Cystine + 0.11644 L-Selenomethionine + 0.0011644 L-Selenocysteine → 34.99 ADP + 34.99 Orthophosphate + Protein biomass precursor  (cytoplasm)
   Genes: COBRAProtein206

14. RNA formation
   7.44 H2O + 8.23 ATP + 0.61 CTP + 0.81 UTP + 0.89 GTP → 7.44 ADP + 7.44 Orthophosphate + RNA biomass precursor + 3.1 Diphosphate  (cytoplasm)

Genes: COBRAProtein1, COBRAProtein39, COBRAProtein246, COBRAProtein342, COBRAProtein391, COBRAProtein537, COBRAProtein541, COBRAProtein128, COBRAProtein274, COBRAProtein341, COBRAProtein505, COBRAProtein528, COBRAProtein547, COBRAProtein206

Subsystem: Biomass Formation